ABA precursors in an organism or community that the file does not name
Subsystem of Model Exported from COBRA Toolbox (emilpaulitz/PCM), a genome-scale metabolic model of an organism or community that the file does not name. It holds 5 reactions and 7 genes.

1. violaxanthin-neoxanthin isomerase (epoxide-opening), EC 5.3.99.9
   Violaxanthin <=> neoxanthin  (chloroplast)

2. rxn04758, EC 1.14.15.24
   neoxanthin <=> 9'-cis-Neoxanthin  (chloroplast)
   Genes: lcl_NC_029258.1_prot_XP_015628773.1_277 or lcl_NC_029259.1_prot_XP_015634148.1_2610 or lcl_NC_029265.1_prot_XP_015613806.1_1737

3. 9'-cis-Neoxanthin:9-cis-epoxycarotenoid dioxygenase, EC 1.13.11.51
   O2, oxygen + 9'-cis-Neoxanthin <=> Xanthoxin + C25-Allenic-apo-aldehyde  (chloroplast)
   Genes: LOC4330451 or LOC4333566 or LOC4352125 or LOC9270250

4. Xanthoxin transporter, precursor for ABA production
   Xanthoxin [chloroplast] => Xanthoxin [cytosol]

Boundary reactions, chloroplast, leaves the system: C25-Allenic-apo-aldehyde.

Genes: lcl_NC_029258.1_prot_XP_015628773.1_277, lcl_NC_029259.1_prot_XP_015634148.1_2610, lcl_NC_029265.1_prot_XP_015613806.1_1737, LOC4330451, LOC4333566, LOC4352125, LOC9270250